TCA Cycle in an organism or community that the file does not name
Subsystem of AAA041L13Balanced (celawson87/reverseEcology), a genome-scale metabolic model of an organism or community that the file does not name. It holds 5 reactions and 3 genes.

reaction | equation | compartment | EC | gene rule | PMID
rxn00973: citrate hydro-lyase | Citrate <=> Isocitrate | cytoplasm | 4.2.1.3 | unknown genes and kb|g.236169.CDS.424 | -
rxn01387: Isocitrate:NADP+ oxidoreductase (decarboxylating) | NADP + Isocitrate <=> H+ + Oxalosuccinate + NADPH | cytoplasm | 1.1.1.42 | kb|g.236169.CDS.204 | -
rxn00199: Oxalosuccinate:NADP+ oxidoreductase (decarboxylating) | H+ + Oxalosuccinate => CO2 + 2-Oxoglutarate | cytoplasm | 1.1.1.42 | kb|g.236169.CDS.204 | -
rxn00799: (S)-Malate hydro-lyase | L-Malate <=> Fumarate + H2O | cytoplasm | 4.2.1.2 | kb|g.236169.CDS.950 | -
rxn00974: citrate hydro-lyase | Citrate <=> H2O + cis-Aconitate | cytoplasm | 4.2.1.3, 4.2.1.4 | unknown gene and kb|g.236169.CDS.424 | -